Pathway: One carbon pool by folate - Rhizobium sp. AB2/73
KEGG pathway rhib00670
Organism: Rhizobium sp. AB2/73 (Prokaryotes > Bacteria > Alphaproteobacteria > Rhizobium)
Genes are placed on KEGG's reference pathway by orthology. The organism may not use every step.
Class: Metabolism > Metabolism of cofactors and vitamins

## C1-unit interconversion, prokaryotes (module M00140, complete in this genome)
Step 1: Tetrahydrofolate <=> 5,10-Methylenetetrahydrofolate. 5,10-Methylenetetrahydrofolate + Glycine + H2O <=> Tetrahydrofolate + L-Serine (R00945, EC 2.1.2.1). Catalysed by glycine hydroxymethyltransferase: I8E17_04520.
Step 2: 5,10-Methylenetetrahydrofolate <=> 5,10-Methenyltetrahydrofolate. 5,10-Methylenetetrahydrofolate + NADP+ <=> 5,10-Methenyltetrahydrofolate + NADPH (R01220, EC 1.5.1.5). Catalysed by methylenetetrahydrofolate dehydrogenase (NADP+) / methenyltetrahydrofolate cyclohydrolase: folD (I8E17_01480), folD (I8E17_23985), folD (I8E17_29830), folD (I8E17_30550).
Step 3: 5,10-Methenyltetrahydrofolate <=> 10-Formyltetrahydrofolate. 5,10-Methenyltetrahydrofolate + H2O <=> 10-Formyltetrahydrofolate + H+ (R01655, EC 3.5.4.9). Catalysed by methylenetetrahydrofolate dehydrogenase (NADP+) / methenyltetrahydrofolate cyclohydrolase: folD.
Step 4: 10-Formyltetrahydrofolate <=> Tetrahydrofolate. Tetrahydrofolate + Formate + ATP <=> ADP + Orthophosphate + 10-Formyltetrahydrofolate (R00943, EC 6.3.4.3). Catalysed by formate--tetrahydrofolate ligase: I8E17_10900.

## Betaine biosynthesis, choline => betaine (module M00555, complete in this genome)
Step 1: Choline => Betaine aldehyde. Choline + Acceptor <=> Betaine aldehyde + Reduced acceptor (R01025, EC 1.1.99.1). Catalysed by choline dehydrogenase: betA (I8E17_02965).
Step 2: Betaine aldehyde => Betaine. Betaine aldehyde + NAD+ + H2O <=> Betaine + NADH + 2 H+ (R02565, EC 1.2.1.8). Catalysed by betaine-aldehyde dehydrogenase: betB (I8E17_02970). Alternatively: Betaine aldehyde + NADP+ + H2O <=> Betaine + NADPH + 2 H+ (R02566, EC 1.2.1.8). Catalysed by betaine-aldehyde dehydrogenase: betB.

## Methionine degradation (module M00035, partly present)
Step 1: L-Methionine => S-Adenosyl-L-methionine. Orthophosphate + Diphosphate + S-Adenosyl-L-methionine <=> ATP + L-Methionine + H2O (R00177, EC 2.5.1.6). Catalysed by S-adenosylmethionine synthetase: I8E17_00235.
Step 2: S-Adenosyl-L-methionine => S-Adenosyl-L-homocysteine. Reaction R04858. No gene is listed for this step.
Step 3: S-Adenosyl-L-homocysteine => L-Homocysteine. S-Adenosyl-L-homocysteine + H2O <=> Adenosine + L-Homocysteine (R00192, EC 3.13.2.1). Catalysed by adenosylhomocysteinase: I8E17_01850, I8E17_17125.
Step 4: L-Serine + L-Homocysteine => L-Cystathionine. Reaction R01290. No gene is listed for this step.

## Further reactions
  N,N-Dimethylglycine => Sarcosine. N,N-Dimethylglycine + Tetrahydrofolate + Electron-transferring flavoprotein <=> Sarcosine + 5,10-Methylenetetrahydrofolate + Reduced electron-transferring flavoprotein (R01565, EC 1.5.8.4). Catalysed by dimethylglycine dehydrogenase: I8E17_11875.
  5-Methyltetrahydrofolate <=> Tetrahydrofolate. 5-Methyltetrahydrofolate + L-Homocysteine <=> Tetrahydrofolate + L-Methionine (R00946, EC 2.1.1.13). Catalysed by 5-methyltetrahydrofolate--homocysteine methyltransferase: bmt (I8E17_09135), I8E17_09210, metH (I8E17_10140).
  Tetrahydrofolate <=> 5,10-Methylenetetrahydrofolate. [Protein]-S8-aminomethyldihydrolipoyllysine + Tetrahydrofolate <=> Dihydrolipoylprotein + 5,10-Methylenetetrahydrofolate + Ammonia (R04125, EC 2.1.2.10). Catalysed by glycine cleavage system T protein (aminomethyltransferase): gcvT (I8E17_08060).
  5,10-Methylenetetrahydrofolate <=> Dihydrofolate. dUMP + 5,10-Methylenetetrahydrofolate <=> Dihydrofolate + dTMP (R02101, EC 2.1.1.45). Catalysed by thymidylate synthase: I8E17_09565.
  Dihydrofolate <=> Tetrahydrofolate. Tetrahydrofolate + NAD+ <=> Dihydrofolate + NADH + H+ (R00936, EC 1.5.1.3). Catalysed by dihydrofolate reductase: I8E17_09545.
  Dihydrofolate <=> Tetrahydrofolate. Tetrahydrofolate + NADP+ <=> Dihydrofolate + NADPH + H+ (R00939, EC 1.5.1.3). Catalysed by dihydrofolate reductase: I8E17_09545.
  5,10-Methylenetetrahydrofolate => 5-Methyltetrahydrofolate. 5-Methyltetrahydrofolate + NAD+ <=> 5,10-Methylenetetrahydrofolate + NADH + H+ (R07168, EC 1.5.1.54). Catalysed by methylenetetrahydrofolate reductase (NADH): I8E17_09205, metF (I8E17_09975).
  5,10-Methenyltetrahydrofolate => Folinic acid. Folinic acid <=> 5,10-Methenyltetrahydrofolate + H2O (R02300, EC 2.1.2.10). Catalysed by glycine cleavage system T protein (aminomethyltransferase): gcvT.
  Folinic acid => 5,10-Methenyltetrahydrofolate. ATP + Folinic acid + H+ <=> ADP + Orthophosphate + 5,10-Methenyltetrahydrofolate (R02301, EC 6.3.3.2). Catalysed by 5-formyltetrahydrofolate cyclo-ligase: I8E17_12640, I8E17_27950.
  5,10-Methenyltetrahydrofolate => Tetrahydrofolate. 5'-Phosphoribosylglycinamide + 5,10-Methenyltetrahydrofolate + H2O <=> 5'-Phosphoribosyl-N-formylglycinamide + Tetrahydrofolate (R04326, EC 2.1.2.2). Catalysed by phosphoribosylglycinamide formyltransferase 1: I8E17_03765, I8E17_04400.
  10-Formyltetrahydrofolate => Tetrahydrofolate. 10-Formyltetrahydrofolate + H2O <=> Formate + Tetrahydrofolate (R00944, EC 3.5.1.10). Catalysed by formyltetrahydrofolate deformylase: purU (I8E17_18505), purU (I8E17_23980), purU (I8E17_29835), purU (I8E17_30545).
  10-Formyltetrahydrofolate <=> Tetrahydrofolate. 10-Formyltetrahydrofolate + 5'-Phosphoribosylglycinamide <=> Tetrahydrofolate + 5'-Phosphoribosyl-N-formylglycinamide (R04325, EC 2.1.2.2). Catalysed by phosphoribosylglycinamide formyltransferase 1: I8E17_03765, I8E17_04400.
  10-Formyltetrahydrofolate <=> Tetrahydrofolate. 10-Formyltetrahydrofolate + 1-(5'-Phosphoribosyl)-5-amino-4-imidazolecarboxamide <=> Tetrahydrofolate + 1-(5'-Phosphoribosyl)-5-formamido-4-imidazolecarboxamide (R04560, EC 2.1.2.3). Catalysed by phosphoribosylaminoimidazolecarboxamide formyltransferase / IMP cyclohydrolase: purH (I8E17_16865).
  Folate => Tetrahydrofolate. Tetrahydrofolate + 2 NAD+ <=> Folate + 2 NADH + 2 H+ (R00937, EC 1.5.1.3). Catalysed by dihydrofolate reductase: I8E17_09545.
  Folate => Tetrahydrofolate. Tetrahydrofolate + 2 NADP+ <=> Folate + 2 NADPH + 2 H+ (R00940, EC 1.5.1.3). Catalysed by dihydrofolate reductase: I8E17_09545.
  Folate <=> Dihydrofolate. Dihydrofolate + NAD+ <=> Folate + NADH + H+ (R02235, EC 1.5.1.3). Catalysed by dihydrofolate reductase: I8E17_09545.
  Folate <=> Dihydrofolate. Dihydrofolate + NADP+ <=> Folate + NADPH + H+ (R02236, EC 1.5.1.3). Catalysed by dihydrofolate reductase: I8E17_09545.

## Other genes on the map
  gcvP (I8E17_08070): (GenBank) aminomethyl-transferring glycine dehydrogenase [K00281; EC 1.4.4.2]
  lpdA (I8E17_07055): (GenBank) dihydrolipoyl dehydrogenase [K00382; EC 1.8.1.4]
  I8E17_14820: dihydrolipoyl dehydrogenase [K00382; EC 1.8.1.4]
  lpdA (I8E17_28300): (GenBank) dihydrolipoyl dehydrogenase [K00382; EC 1.8.1.4]
  gcvH (I8E17_08065): (GenBank) glycine cleavage system protein GcvH [K02437]

## Modules complete in this genome
  Tetrahydrofolate biosynthesis, GTP => THF (M00126)
  C1-unit interconversion, prokaryotes (M00140)
  Betaine biosynthesis, choline => betaine (M00555)
  Glycine cleavage system (M00621)
